One subsystem of Wolbachia_sp._endosymbiont_of_Drosophila_melanogaster_SEED_model (yw595/SEED), a genome-scale metabolic model of Wolbachia sp.: 4 reactions and 3 genes.
The model file names no subsystems; reactions are grouped by the subsystem or pathway that their identifiers have in BiGG, VMH, KEGG or MetaCyc, so a group may be only a fragment of its pathway.

1. Sedoheptulose-7-phosphate:D-glyceraldehyde-3-phosphate, EC 2.2.1.2
   Glyceraldehyde3-phosphate + Sedoheptulose7-phosphate <=> D-fructose-6-phosphate + D-Erythrose4-phosphate  (cytosol)
   Genes: peg.490

2. D-Fructose 6-phosphate:D-glyceraldehyde-3-phosphate glycolaldehyde, EC 2.2.1.1
   D-fructose-6-phosphate + Glyceraldehyde3-phosphate <=> D-Xylulose5-phosphate + D-Erythrose4-phosphate  (cytosol)
   Genes: peg.344

3. D-Ribulose-5-phosphate 3-epimerase, EC 5.1.3.1
   D-Ribulose5-phosphate <=> D-Xylulose5-phosphate  (cytosol)
   Genes: peg.636

4. Sedoheptulose-7-phosphate:D-glyceraldehyde-3-phosphate, EC 2.2.1.1
   Glyceraldehyde3-phosphate + Sedoheptulose7-phosphate <=> ribose-5-phosphate + D-Xylulose5-phosphate  (cytosol)
   Genes: peg.344

Genes: peg.344, peg.490, peg.636

Subsystem: Pentose phosphate pathway